Phenylalanine metabolism in Mycobacterium sp. EPa45
Subsystem of KBase model GCF_001021385.1, a genome-scale metabolic model of Mycobacterium sp. EPa45. It holds 10 reactions and 13 genes.
The model file names no subsystems; reactions are grouped by the subsystem or pathway that their identifiers have in BiGG, VMH, KEGG or MetaCyc, so a group may be only a fragment of its pathway.

- NAD + cis-3-(3-Carboxyethenyl)-3,5-cyclohexadiene-1,2-diol ⇌ NADH + H+ + 2,3-dihydroxicinnamic acid in the cytosol. (2E)-3-(cis-5,6-dihydroxycyclohexa-1,3-dien-1-yl)prop-2-enoate:NAD+ oxidoreductase (EC 1.3.1.87), encoded by AB431_RS15785.
- H2O + H+ + 2-Phenylacetamide ⇌ NH3 + PACT in the cytosol. 2-phenylacetamide amidohydrolase (EC 3.5.1.4), encoded by AB431_RS03725.
- NADH + O2 + H+ + Melilotate → H2O + NAD + 2,3-Dihydroxyphenylpropanoate in the cytosol. 3-(2-hydroxyphenyl)propanoate,NADH2:oxygen oxidoreductase(3-hydroxylating) (EC 1.14.13.4), encoded by AB431_RS09625 and AB431_RS21455 and AB431_RS09650.
- NAD + cis-3-(3-carboxyethyl)-3,5-cyclohexadiene-1,2-diol ⇌ NADH + H+ + 2,3-Dihydroxyphenylpropanoate in the cytosol. 3-(cis-5,6-dihydroxycyclohexa-1,3-dien-1-yl)propanoate:NAD+ oxidoreductase (EC 1.3.1.87), encoded by AB431_RS15785.
- NAD + 4 H+ + (3S)-3-Hydroxyadipyl-CoA ⇌ NADH + 3-Oxoadipyl-CoA in the cytosol. (S)-3-hydroxyacyl-CoA:NAD+ oxidoreductase (EC 1.1.1.157, 1.1.1.35), encoded by AB431_RS24725 and AB431_RS03665 and AB431_RS21840.
- Pyruvate + Acetaldehyde ⇌ 4-Hydroxy-2-oxovalerate in the cytosol. 4-hydroxy-2-oxopentanoate pyruvate-lyase (acetaldehyde-forming) (EC 4.1.3.39), encoded by AB431_RS26350.
- NADH + O2 + H+ + 3-Coumaric acid → H2O + NAD + 2,3-dihydroxicinnamic acid in the cytosol. (2E)-3-(3-hydroxyphenyl)prop-2-enoate,NADH:oxygen oxidoreductase (2-hydroxylating) (EC 1.14.13.127), encoded by AB431_RS09625 and AB431_RS21455 and AB431_RS09650.
- H2O + Oxopent-4-enoate → 4-Hydroxy-2-oxovalerate in the cytosol. 2-oxopent-4-enoate hydratase (EC 4.2.1.80), encoded by AB431_RS26360.
- NADH + O2 + H+ + Dihydro-3-coumaric acid → H2O + NAD + 2,3-Dihydroxyphenylpropanoate in the cytosol. 3-(3-hydroxyphenyl)propanoate,NADH:oxygen oxidoreductase (2-hydroxylating) (EC 1.14.13.127), encoded by AB431_RS09625 and AB431_RS21455 and AB431_RS09650.
- 2-Oxoglutarate + L-Phenylalanine ⇌ L-Glutamate + Phenylpyruvate in the cytosol. L-Phenylalanine:2-oxoglutarate aminotransferase (EC 2.6.1.1, 2.6.1.5, 2.6.1.57), encoded by (AB431_RS27880 and AB431_RS13980) or AB431_RS05835.